Vitamin B12 metabolism in Homo sapiens
Subsystem of blankName (saracardoso/Metabolic_Models), a genome-scale metabolic model of Homo sapiens. It holds 3 reactions and 2 genes.

- 2 aquacob(III)alamin + NADH => 2 cob(II)alamin + H+ + 2 H2O + NAD+ in the cytosol. MAR08613, no gene assigned. Rhea 24474, 24472; KEGG R00097; MetaNetX MNXR96475.
- cob(II)alamin + NADH <=> cob(I)alamin + H+ + NAD+ in the mitochondria. MAR08615 (EC 2.5.1.17), encoded by MMAB or MMAA. KEGG R01492; MetaNetX MNXR106387.
- ATP + cob(I)alamin + H+ <=> cobamide-coenzyme + triphosphate in the mitochondria. MAR08616 (EC 2.5.1.17), encoded by MMAB or MMAA. KEGG R01492; MetaNetX MNXR96476.